beta-Alanine metabolism in [Ruminococcus] lactaris
Subsystem of 46228.0 (lanl/friendlyNets), a genome-scale metabolic model of [Ruminococcus] lactaris. It holds 3 reactions and 3 genes.
The model file names no subsystems; reactions are grouped by the subsystem or pathway that their identifiers have in BiGG, VMH, KEGG or MetaCyc, so a group may be only a fragment of its pathway.

reaction | equation | compartment | EC | gene rule | PMID
rxn00346_c0: L-aspartate 1-carboxy-lyase (beta-alanine-forming) | L-Aspartate + H+ → beta-Alanine + CO2 | cytosol | 4.1.1.11, 4.1.1.15 | WP_005612182.1 | -
rxn00653_c0: 3-aminopropanal:NAD+ oxidoreductase | NADH + 2 H+ + beta-Alanine ⇌ 3-Aminopropanal + H2O + NAD | cytosol | 1.2.1.-, 1.2.1.19, 1.2.1.3 | WP_270187906.1 | -
rxn01791_c0: (R)-Pantoate:beta-alanine ligase (AMP-forming) | ATP + beta-Alanine + Pantoate → PPi + AMP + 2 H+ + PAN | cytosol | 6.3.2.1 | WP_270188061.1 | -